AGORA2 Escherichia coli MP021017 2: Glycerophospholipid metabolism (part 1 of 2)
Organism: Escherichia coli MP021017 2
208 reactions and 67 genes.

1. 2-Acyl-1-(1-alkenyl)-sn-glycero-3-phosphate hydrolase (AAGPH)
   2-Acyl-1-(1-Alkenyl)-Sn-Glycero-3-Phosphate + H2O <-> 1-Alkenyl-2-acylglycerol + 2 H+ + phosphate  (cytosol)
   Genes: WP_001301338.1

2. CDPcholine:1-alkenyl-2-acylglycerol cholinephosphotransferase (AAGCPT)
   1-Alkenyl-2-acylglycerol + CDPcholine <-> Choline plasmalogen + CMP + H+  (cytosol)
   Genes: WP_001326708.1

3. Acetyl-CoA:1-alkyl-sn-glycero-3-phosphate 2-O-acetyltransferase (AGPAT)
   1-alkyl-sn-glycerol 3-phosphate(1-) + Acetyl-CoA + H+ <-> 2-Acetyl-1-alkyl-sn-glycero-3-phosphate + CoA  (cytosol)
   Genes: WP_001504339.1 or ECMP0210172_RS10825

4. 14-methyl-hexa-decanoyl-ACP[acyl-carrier-protein] transferase (AIHPDCOATA), EC 2.3.1.180
   14-methyl-hexa-decanoyl-ACP + CoA <-> acyl carrier protein + fa12coa,Anteiso-C17:0 CoA Anteisoheptadecanoyl-CoA  (cytosol)
   Genes: ECMP0210172_RS06965

5. 2-methylbutanoyl-CoA[acyl-carrier-protein] transferase (2MBCOATA), EC 2.3.1.180
   2-methylbutanoyl-CoA(4-) + acyl carrier protein <-> 2-methylbutanoyl-ACP,2-methylbutyryl-ACP + CoA  (cytosol)
   Genes: ECMP0210172_RS06965

6. 12-methyl-tetra-decanoyl-ACP[acyl-carrier-protein] transferase (AIPDCOATA), EC 2.3.1.180
   12-methyl-tetra-decanoyl-ACP + CoA <-> acyl carrier protein + fa4coa,Anteiso-C15:0 CoA Anteisopentadecanoyl-CoA  (cytosol)
   Genes: ECMP0210172_RS06965

7. 2-methylpropionyl-CoA[acyl-carrier-protein] transferase (IBCOATA), EC 2.3.1.180
   acyl carrier protein + isobutyryl-CoA(4-) <-> 2-methylpropionyl-ACP,isobutyryl-ACP + CoA  (cytosol)
   Genes: ECMP0210172_RS06965

8. 14-methyl-pentadecanoyl-ACP[acyl-carrier-protein] transferase (IHDCOATA), EC 2.3.1.180
   14-methyl-pentadecanoyl-ACP + CoA <-> acyl carrier protein + fa6coa,Iso-C16:0 CoA Isohexadecanoyl-CoA  (cytosol)
   Genes: ECMP0210172_RS06965

9. 15-methyl-hexa-decanoyl-ACP[acyl-carrier-protein] transferase (IHPDCOATA), EC 2.3.1.180
   15-methyl-hexa-decanoyl-ACP + CoA <-> acyl carrier protein + fa11coa, Iso-C17:0 CoA Isoheptadecanoyl-CoA  (cytosol)
   Genes: ECMP0210172_RS06965

10. 13-methyl-tetra-decanoyl-ACP[acyl-carrier-protein] transferase (IPDCOATA), EC 2.3.1.180
   13-methyl-tetra-decanoyl-ACP + CoA <-> acyl carrier protein + fa3coa,Iso-C15:0 CoA Isopentadecanoyl-CoA  (cytosol)
   Genes: ECMP0210172_RS06965

11. 12-methyl-tridecanoyl-ACP[acyl-carrier-protein] transferase (ITDCOATA), EC 2.3.1.180
   12-methyl-tridecanoyl-ACP + CoA <-> acyl carrier protein + fa1coa,Iso-C14:0 CoA Isotetradecanoyl-CoA  (cytosol)
   Genes: ECMP0210172_RS06965

12. 3-methylbutanoyl-CoA[acyl-carrier-protein] transferase (IVCOATA), EC 2.3.1.180
   acyl carrier protein + Isovaleryl-CoA <-> 3-methylbutanoyl-ACP,isovaleryl-ACP + CoA  (cytosol)
   Genes: ECMP0210172_RS06965

13. hexadecanoyl-ACP[acyl-carrier-protein] transferase (PMTCOATA), EC 2.3.1.180
   CoA + Palmitoyl-ACP (n-C16:0ACP) <-> acyl carrier protein + Palmitoyl-CoA (n-C16:0CoA)  (cytosol)
   Genes: ECMP0210172_RS06965

14. stearyl-ACP[acyl-carrier-protein] transferase (STCOATA), EC 2.3.1.180
   CoA + Octadecanoyl-ACP (n-C18:0ACP) <-> acyl carrier protein + Stearoyl-CoA (n-C18:0CoA)  (cytosol)
   Genes: ECMP0210172_RS06965

15. tetradecanoyl-ACP[acyl-carrier-protein] transferase (TDCOATA), EC 2.3.1.180
   CoA + Myristoyl-ACP (n-C14:0ACP) <-> acyl carrier protein + Tetradecanoyl-CoA (n-C14:0CoA)  (cytosol)
   Genes: ECMP0210172_RS06965

16. myristoyl-1-acylglycerol-3-phosphate O-acyltransferase (ACOAAGPAT140), EC 2.3.1.51
   1-tetradecanoyl-sn-glycerol 3-phosphate + Tetradecanoyl-CoA (n-C14:0CoA) -> CoA + 1,2-ditetradecanoyl-sn-glycerol 3-phosphate  (cytosol)
   Genes: ECMP0210172_RS18435 or WP_000965712.1

17. CDP-diacylglycerol synthetase (n-C14:0) (DASYN140), EC 2.7.7.41
   CTP + H+ + 1,2-ditetradecanoyl-sn-glycerol 3-phosphate -> CDP-1,2-ditetradecanoylglycerol + Diphosphate  (cytosol)
   Genes: ECMP0210172_RS02355 or WP_000922446.1

18. CDP-Diacylglycerol pyrophostatase (n-C14:0) (CDAPPA140), EC 3.6.1.26
   CDP-1,2-ditetradecanoylglycerol + H2O -> CMP + 2 H+ + 1,2-ditetradecanoyl-sn-glycerol 3-phosphate  (cytosol)
   Genes: WP_000708995.1 or ECMP0210172_RS23300

19. Phosphatidylglycerol synthase (n-C14:0) (PGSA140), EC 2.7.8.5
   CDP-1,2-ditetradecanoylglycerol + Glycerol 3-phosphate -> CMP + H+ + Phosphatidylglycerophosphate (ditetradecanoyl, n-C14:0)  (cytosol)
   Genes: WP_001160187.1 or ECMP0210172_RS11930

20. phosphatidylglycerol phosphate phosphatase (n-C14:0) (PGPP140), EC 3.1.3.27
   H2O + Phosphatidylglycerophosphate (ditetradecanoyl, n-C14:0) -> Phosphatidylglycerol (ditetradecanoyl, n-C14:0) + phosphate  (cytosol)
   Genes: (ECMP0210172_RS03305 or WP_001690652.1) or (WP_001256538.1 or ECMP0210172_RS08025)

21. myristoyl-cardiolipin synthase (CLPNS140), EC 2.7.8.-
   2 Phosphatidylglycerol (ditetradecanoyl, n-C14:0) <-> cardiolipin (tetratetradecanoyl, n-C14:0) + Glycerol  (cytosol)
   Genes: ECMP0210172_RS07860 or ECMP0210172_RS05265

22. palmitoyl-cardiolipin synthase (CLPNS160), EC 2.7.8.-
   2 Phosphatidylglycerol (dihexadecanoyl, n-C16:0) <-> cardiolipin (tetrahexadecanoyl, n-C16:0) + Glycerol  (cytosol)
   Genes: ECMP0210172_RS07860 or ECMP0210172_RS05265

23. stearoyl-cardiolipin synthase (CLPNS180), EC 2.7.8.-
   2 Phosphatidylglycerol (dioctadecanoyl, n-C18:0) <-> cardiolipin (tetraoctadecanoyl, n-C18:0) + Glycerol  (cytosol)
   Genes: ECMP0210172_RS05265 or ECMP0210172_RS07860

24. anteisopentadecanoyl-cardiolipin synthase (CLPNSAI15), EC 2.7.8.-
   2 Phosphatidylglycerol (12-methyl-tetradecanoyl, anteiso-C15) <-> cardiolipin (12-methyl-tetradecanoyl, anteiso-C15) + Glycerol  (cytosol)
   Genes: ECMP0210172_RS07860 or ECMP0210172_RS05265

25. anteisoheptadecanoyl-cardiolipin synthase (CLPNSAI17), EC 2.7.8.-
   2 Phosphatidylglycerol (14-methyl-hexadecanoyl, anteiso-C17) <-> cardiolipin (14-methyl-hexadecanoyl, anteiso-C17) + Glycerol  (cytosol)
   Genes: ECMP0210172_RS05265 or ECMP0210172_RS07860

26. isotetradecanoyl-cardiolipin synthase (CLPNSI14), EC 2.7.8.-
   2 Phosphatidylglycerol (12-methyltridecanoyl, iso-C14) <-> cardiolipin (12-methyl-tridecanoyl, iso-C14) + Glycerol  (cytosol)
   Genes: ECMP0210172_RS05265 or ECMP0210172_RS07860

27. isopentadecanoyl-cardiolipin synthase (CLPNSI15), EC 2.7.8.-
   2 Phosphatidylglycerol (13-methyltetradecanoyl, iso-C15) <-> cardiolipin (13-methyl-tetradecanoyl, iso-C15) + Glycerol  (cytosol)
   Genes: ECMP0210172_RS05265 or ECMP0210172_RS07860

28. isohexadecanoyl-cardiolipin synthase (CLPNSI16), EC 2.7.8.-
   2 Phosphatidylglycerol (14-methylpentadecanoyl, iso-C16) <-> cardiolipin (14-methyl-pentadecanoyl, iso-C16) + Glycerol  (cytosol)
   Genes: ECMP0210172_RS05265 or ECMP0210172_RS07860

29. isoheptadecanoyl-cardiolipin synthase (CLPNSI17), EC 2.7.8.-
   2 Phosphatidylglycerol (15-methyl-hexadecanoyl, iso-C17) <-> cardiolipin (15-methyl-hexadecanoyl, iso-C17) + Glycerol  (cytosol)
   Genes: ECMP0210172_RS05265 or ECMP0210172_RS07860

30. Glycerol dehydrogenase (GLYCDx), EC 1.1.1.6
   Glycerol + NAD+ -> glycerone + H+ + NADH  (cytosol)
   Genes: (ECMP0210172_RS04095 or ECMP0210172_RS23495 or WP_000374004.1) or (ECMP0210172_RS23495 or ECMP0210172_RS04095 or WP_000374004.1)

31. Glycerol Kinase (GLYK), EC 2.7.1.30
   ATP + Glycerol -> ADP + Glycerol 3-phosphate + H+  (cytosol)
   Genes: WP_000136788.1 or ECMP0210172_RS23340

32. glycerol-3-phosphate acyltransferase (C12:0) (G3PAT120), EC 2.3.1.15
   Dodecanoyl-ACP (n-C12:0ACP) + Glycerol 3-phosphate -> 1-acyl-sn-glycerol 3-phosphate(2-) + acyl carrier protein  (cytosol)
   Genes: (ECMP0210172_RS23955 or WP_001272796.1) or (ECMP0210172_RS06955 and ECMP0210172_RS18655)

33. 1-tetradecanoyl-sn-glycerol 3-phosphate O-acyltransferase (n-C12:0) (AGPAT120), EC 2.3.1.51
   1-acyl-sn-glycerol 3-phosphate(2-) + Dodecanoyl-ACP (n-C12:0ACP) -> acyl carrier protein + 1,2-didodecanoyl-sn-glycerol 3-phosphate  (cytosol)
   Genes: ECMP0210172_RS18435 or WP_000965712.1

34. CDP-diacylglycerol synthetase (n-C12:0) (DASYN120), EC 2.7.7.41
   CTP + H+ + 1,2-didodecanoyl-sn-glycerol 3-phosphate -> CDP-1,2-didodecanoylglycerol + Diphosphate  (cytosol)
   Genes: ECMP0210172_RS02355 or WP_000922446.1

35. CDP-Diacylglycerol pyrophostatase (n-C12:0) (CDAPPA120), EC 3.6.1.26
   CDP-1,2-didodecanoylglycerol + H2O -> CMP + 2 H+ + 1,2-didodecanoyl-sn-glycerol 3-phosphate  (cytosol)
   Genes: ECMP0210172_RS23300 or WP_000708995.1

36. Phosphatidylglycerol synthase (n-C12:0) (PGSA120), EC 2.7.8.5
   CDP-1,2-didodecanoylglycerol + Glycerol 3-phosphate -> CMP + H+ + Phosphatidylglycerophosphate (didodecanoyl, n-C12:0)  (cytosol)
   Genes: ECMP0210172_RS11930 or WP_001160187.1

37. phosphatidylglycerol phosphate phosphatase (n-C14:0) (PGPP120), EC 3.1.3.27
   H2O + Phosphatidylglycerophosphate (didodecanoyl, n-C12:0) -> Phosphatidylglycerol (didodecanoyl, n-C12:0) + phosphate  (cytosol)
   Genes: (ECMP0210172_RS03305 or WP_001690652.1) or (WP_001256538.1 or ECMP0210172_RS08025)

38. Phosphatidylserine syntase (n-C12:0) (PSSA120), EC 2.7.8.8
   CDP-1,2-didodecanoylglycerol + L-serine -> CMP + H+ + phosphatidylserine (didodecanoyl, n-C12:0)  (cytosol)
   Genes: ECMP0210172_RS15830

39. Phosphatidylserine decarboxylase (n-C12:0) (PSD120), EC 4.1.1.65
   H+ + phosphatidylserine (didodecanoyl, n-C12:0) -> CO2 + phosphatidylethanolamine (didodecanoyl, n-C12:0)  (cytosol)
   Genes: ECMP0210172_RS24575

40. Lysophospholipase L1 (2-acylglycerophosphotidate, n-C12:0) (LPLIPAL1A120), EC 3.1.1.5
   1-acyl-sn-glycerol 3-phosphate(2-) + H2O -> laurate + Glycerol 3-phosphate + H+  (cytosol)
   Genes: ECMP0210172_RS22830

41. glycerol-3-phosphate acyltransferase (C14:0) (G3PAT140), EC 2.3.1.15
   Glycerol 3-phosphate + Myristoyl-ACP (n-C14:0ACP) -> 1-tetradecanoyl-sn-glycerol 3-phosphate + acyl carrier protein  (cytosol)
   Genes: (ECMP0210172_RS23955 or WP_001272796.1) or (ECMP0210172_RS06955 and ECMP0210172_RS18655)

42. 1-tetradecanoyl-sn-glycerol 3-phosphate O-acyltransferase (n-C14:0) (AGPAT140), EC 2.3.1.51
   1-tetradecanoyl-sn-glycerol 3-phosphate + Myristoyl-ACP (n-C14:0ACP) -> acyl carrier protein + 1,2-ditetradecanoyl-sn-glycerol 3-phosphate  (cytosol)
   Genes: WP_000965712.1 or ECMP0210172_RS18435

43. Lysophospholipase L1 (2-acylglycerophosphotidate, n-C14:0) (LPLIPAL1A140), EC 3.1.1.5
   1-tetradecanoyl-sn-glycerol 3-phosphate + H2O -> Glycerol 3-phosphate + H+ + tetradecanoate (n-C14:0)  (cytosol)
   Genes: ECMP0210172_RS22830

44. glycerol-3-phosphate acyltransferase (C14:1) (G3PAT141), EC 2.3.1.15
   Glycerol 3-phosphate + cis-tetradec-7-enoyl-[acyl-carrier protein] (n-C14:1) -> 1-tetradec-7-enoyl-sn-glycerol 3-phosphate + acyl carrier protein  (cytosol)
   Genes: (WP_001272796.1 or ECMP0210172_RS23955) or (ECMP0210172_RS06955 and ECMP0210172_RS18655)

45. 1-tetradec-7-enoyl-sn-glycerol 3-phosphate O-acyltransferase (n-C14:1) (AGPAT141), EC 2.3.1.51
   1-tetradec-7-enoyl-sn-glycerol 3-phosphate + cis-tetradec-7-enoyl-[acyl-carrier protein] (n-C14:1) -> acyl carrier protein + 1,2-ditetradec-7-enoyl-sn-glycerol 3-phosphate  (cytosol)
   Genes: WP_000965712.1 or ECMP0210172_RS18435

46. CDP-diacylglycerol synthetase (n-C14:1) (DASYN141), EC 2.7.7.41
   CTP + H+ + 1,2-ditetradec-7-enoyl-sn-glycerol 3-phosphate -> CDP-1,2-ditetradec-7-enoylglycerol + Diphosphate  (cytosol)
   Genes: ECMP0210172_RS02355 or WP_000922446.1

47. CDP-Diacylglycerol pyrophostatase (n-C14:1) (CDAPPA141), EC 3.6.1.26
   CDP-1,2-ditetradec-7-enoylglycerol + H2O -> CMP + 2 H+ + 1,2-ditetradec-7-enoyl-sn-glycerol 3-phosphate  (cytosol)
   Genes: WP_000708995.1 or ECMP0210172_RS23300

48. Phosphatidylglycerol synthase (n-C14:1) (PGSA141), EC 2.7.8.5
   CDP-1,2-ditetradec-7-enoylglycerol + Glycerol 3-phosphate -> CMP + H+ + Phosphatidylglycerophosphate (ditetradec-7-enoyl, n-C14:1)  (cytosol)
   Genes: ECMP0210172_RS11930 or WP_001160187.1

49. phosphatidylglycerol phosphate phosphatase (n-C14:1) (PGPP141), EC 3.1.3.27
   H2O + Phosphatidylglycerophosphate (ditetradec-7-enoyl, n-C14:1) -> Phosphatidylglycerol (ditetradec-7-enoyl, n-C14:1) + phosphate  (cytosol)
   Genes: (WP_001690652.1 or ECMP0210172_RS03305) or (ECMP0210172_RS08025 or WP_001256538.1)

50. Phosphatidylserine syntase (n-C14:1) (PSSA141), EC 2.7.8.8
   CDP-1,2-ditetradec-7-enoylglycerol + L-serine -> CMP + H+ + phosphatidylserine (ditetradec-7-enoyl, n-C14:1)  (cytosol)
   Genes: ECMP0210172_RS15830

51. Phosphatidylserine decarboxylase (n-C14:1) (PSD141), EC 4.1.1.65
   H+ + phosphatidylserine (ditetradec-7-enoyl, n-C14:1) -> CO2 + phosphatidylethanolamine (ditetradec-7-enoyl, n-C14:1)  (cytosol)
   Genes: ECMP0210172_RS24575

52. Lysophospholipase L1 (2-acylglycerophosphotidate, n-C14:1) (LPLIPAL1A141), EC 3.1.1.5
   1-tetradec-7-enoyl-sn-glycerol 3-phosphate + H2O -> Glycerol 3-phosphate + H+ + tetradecenoate (n-C14:1)  (cytosol)
   Genes: ECMP0210172_RS22830

53. glycerol-3-phosphate acyltransferase (C16:0) (G3PAT160), EC 2.3.1.15
   Glycerol 3-phosphate + Palmitoyl-ACP (n-C16:0ACP) -> 1-hexadecanoyl-sn-glycerol 3-phosphate + acyl carrier protein  (cytosol)
   Genes: (ECMP0210172_RS23955 or WP_001272796.1) or (ECMP0210172_RS18655 and ECMP0210172_RS06955)

54. palmitoyl-1-acylglycerol-3-phosphate O-acyltransferase (ACOAAGPAT160), EC 2.3.1.51
   1-hexadecanoyl-sn-glycerol 3-phosphate + Palmitoyl-CoA (n-C16:0CoA) -> CoA + 1,2-dihexadecanoyl-sn-glycerol 3-phosphate  (cytosol)
   Genes: WP_000965712.1 or ECMP0210172_RS18435

55. CDP-diacylglycerol synthetase (n-C16:0) (DASYN160), EC 2.7.7.41
   CTP + H+ + 1,2-dihexadecanoyl-sn-glycerol 3-phosphate -> CDP-1,2-dihexadecanoylglycerol + Diphosphate  (cytosol)
   Genes: WP_000922446.1 or ECMP0210172_RS02355

56. CDP-Diacylglycerol pyrophostatase (n-C16:0) (CDAPPA160), EC 3.6.1.26
   CDP-1,2-dihexadecanoylglycerol + H2O -> CMP + 2 H+ + 1,2-dihexadecanoyl-sn-glycerol 3-phosphate  (cytosol)
   Genes: WP_000708995.1 or ECMP0210172_RS23300

57. Phosphatidylglycerol synthase (n-C16:0) (PGSA160), EC 2.7.8.5
   CDP-1,2-dihexadecanoylglycerol + Glycerol 3-phosphate -> CMP + H+ + Phosphatidylglycerophosphate (dihexadecanoyl, n-C16:0)  (cytosol)
   Genes: WP_001160187.1 or ECMP0210172_RS11930

58. phosphatidylglycerol phosphate phosphatase (n-C16:0) (PGPP160), EC 3.1.3.27
   H2O + Phosphatidylglycerophosphate (dihexadecanoyl, n-C16:0) -> Phosphatidylglycerol (dihexadecanoyl, n-C16:0) + phosphate  (cytosol)
   Genes: (WP_001690652.1 or ECMP0210172_RS03305) or (WP_001256538.1 or ECMP0210172_RS08025)

59. Phosphatidylserine syntase (n-C16:0) (PSSA160), EC 2.7.8.8
   CDP-1,2-dihexadecanoylglycerol + L-serine -> CMP + H+ + phosphatidylserine (dihexadecanoyl, n-C16:0)  (cytosol)
   Genes: ECMP0210172_RS15830

60. Phosphatidylserine decarboxylase (n-C16:0) (PSD160), EC 4.1.1.65
   H+ + phosphatidylserine (dihexadecanoyl, n-C16:0) -> CO2 + phosphatidylethanolamine (dihexadecanoyl, n-C16:0)  (cytosol)
   Genes: ECMP0210172_RS24575

61. 1-hexadecanoyl-sn-glycerol 3-phosphate O-acyltransferase (n-C16:0) (AGPAT160), EC 2.3.1.51
   1-hexadecanoyl-sn-glycerol 3-phosphate + Palmitoyl-ACP (n-C16:0ACP) -> acyl carrier protein + 1,2-dihexadecanoyl-sn-glycerol 3-phosphate  (cytosol)
   Genes: WP_000965712.1 or ECMP0210172_RS18435

62. Lysophospholipase L1 (2-acylglycerophosphotidate, n-C16:0) (LPLIPAL1A160), EC 3.1.1.5
   1-hexadecanoyl-sn-glycerol 3-phosphate + H2O -> Glycerol 3-phosphate + H+ + Hexadecanoate (n-C16:0)  (cytosol)
   Genes: ECMP0210172_RS22830

63. glycerol-3-phosphate acyltransferase (C16:1) (G3PAT161), EC 2.3.1.15
   Glycerol 3-phosphate + cis-hexadec-9-enoyl-[acyl-carrier protein] (n-C16:1) -> 1-hexadec-9-enoyl-sn-glycerol 3-phosphate + acyl carrier protein  (cytosol)
   Genes: (ECMP0210172_RS23955 or WP_001272796.1) or (ECMP0210172_RS06955 and ECMP0210172_RS18655)

64. 1-hexadec-7-enoyl-sn-glycerol 3-phosphate O-acyltransferase (n-C16:1) (AGPAT161), EC 2.3.1.51
   1-hexadec-9-enoyl-sn-glycerol 3-phosphate + cis-hexadec-9-enoyl-[acyl-carrier protein] (n-C16:1) -> acyl carrier protein + 1,2-dihexadec-9-enoyl-sn-glycerol 3-phosphate  (cytosol)
   Genes: WP_000965712.1 or ECMP0210172_RS18435

65. CDP-diacylglycerol synthetase (n-C16:1) (DASYN161), EC 2.7.7.41
   CTP + H+ + 1,2-dihexadec-9-enoyl-sn-glycerol 3-phosphate -> CDP-1,2-dihexadec-9-enoylglycerol + Diphosphate  (cytosol)
   Genes: WP_000922446.1 or ECMP0210172_RS02355

66. CDP-Diacylglycerol pyrophostatase (n-C16:1) (CDAPPA161), EC 3.6.1.26
   CDP-1,2-dihexadec-9-enoylglycerol + H2O -> CMP + 2 H+ + 1,2-dihexadec-9-enoyl-sn-glycerol 3-phosphate  (cytosol)
   Genes: WP_000708995.1 or ECMP0210172_RS23300

67. Phosphatidylglycerol synthase (n-C16:1) (PGSA161), EC 2.7.8.5
   CDP-1,2-dihexadec-9-enoylglycerol + Glycerol 3-phosphate -> CMP + H+ + Phosphatidylglycerophosphate (dihexadec-9-enoyl, n-C16:1)  (cytosol)
   Genes: WP_001160187.1 or ECMP0210172_RS11930

68. phosphatidylglycerol phosphate phosphatase (n-C16:1) (PGPP161), EC 3.1.3.27
   H2O + Phosphatidylglycerophosphate (dihexadec-9-enoyl, n-C16:1) -> Phosphatidylglycerol (dihexadec-9-enoyl, n-C16:1) + phosphate  (cytosol)
   Genes: (WP_001690652.1 or ECMP0210172_RS03305) or (WP_001256538.1 or ECMP0210172_RS08025)

69. Phosphatidylserine syntase (n-C16:1) (PSSA161), EC 2.7.8.8
   CDP-1,2-dihexadec-9-enoylglycerol + L-serine -> CMP + H+ + phosphatidylserine (dihexadec-9-enoyl, n-C16:1)  (cytosol)
   Genes: ECMP0210172_RS15830

70. Phosphatidylserine decarboxylase (n-C16:1) (PSD161), EC 4.1.1.65
   H+ + phosphatidylserine (dihexadec-9-enoyl, n-C16:1) -> CO2 + phosphatidylethanolamine (dihexadec-9enoyl, n-C16:1)  (cytosol)
   Genes: ECMP0210172_RS24575

71. Lysophospholipase L1 (2-acylglycerophosphotidate, n-C16:1) (LPLIPAL1A161), EC 3.1.1.5
   1-hexadec-9-enoyl-sn-glycerol 3-phosphate + H2O -> Glycerol 3-phosphate + H+ + Hexadecenoate (n-C16:1)  (cytosol)
   Genes: ECMP0210172_RS22830

72. glycerol-3-phosphate acyltransferase (C18:0) (G3PAT180), EC 2.3.1.15
   Glycerol 3-phosphate + Octadecanoyl-ACP (n-C18:0ACP) -> 1-octadecanoyl-sn-glycerol 3-phosphate + acyl carrier protein  (cytosol)
   Genes: (ECMP0210172_RS23955 or WP_001272796.1) or (ECMP0210172_RS18655 and ECMP0210172_RS06955)

73. stearoyl-1-acylglycerol-3-phosphate O-acyltransferase (ACOAAGPAT180), EC 2.3.1.51
   1-octadecanoyl-sn-glycerol 3-phosphate + Stearoyl-CoA (n-C18:0CoA) -> CoA + 1,2-dioctadecanoyl-sn-glycerol 3-phosphate  (cytosol)
   Genes: WP_000965712.1 or ECMP0210172_RS18435

74. CDP-diacylglycerol synthetase (n-C18:0) (DASYN180), EC 2.7.7.41
   CTP + H+ + 1,2-dioctadecanoyl-sn-glycerol 3-phosphate -> CDP-1,2-dioctadecanoylglycerol + Diphosphate  (cytosol)
   Genes: ECMP0210172_RS02355 or WP_000922446.1

75. CDP-Diacylglycerol pyrophostatase (n-C18:0) (CDAPPA180), EC 3.6.1.26
   CDP-1,2-dioctadecanoylglycerol + H2O -> CMP + 2 H+ + 1,2-dioctadecanoyl-sn-glycerol 3-phosphate  (cytosol)
   Genes: ECMP0210172_RS23300 or WP_000708995.1

76. Phosphatidylglycerol synthase (n-C18:0) (PGSA180), EC 2.7.8.5
   CDP-1,2-dioctadecanoylglycerol + Glycerol 3-phosphate -> CMP + H+ + Phosphatidylglycerophosphate (dioctadecanoyl, n-C18:0)  (cytosol)
   Genes: WP_001160187.1 or ECMP0210172_RS11930

77. phosphatidylglycerol phosphate phosphatase (n-C18:0) (PGPP180), EC 3.1.3.27
   H2O + Phosphatidylglycerophosphate (dioctadecanoyl, n-C18:0) -> Phosphatidylglycerol (dioctadecanoyl, n-C18:0) + phosphate  (cytosol)
   Genes: (ECMP0210172_RS03305 or WP_001690652.1) or (ECMP0210172_RS08025 or WP_001256538.1)

78. Phosphatidylserine syntase (n-C18:0) (PSSA180), EC 2.7.8.8
   CDP-1,2-dioctadecanoylglycerol + L-serine -> CMP + H+ + phosphatidylserine (dioctadecanoyl, n-C18:0)  (cytosol)
   Genes: ECMP0210172_RS15830

79. Phosphatidylserine decarboxylase (n-C18:0) (PSD180), EC 4.1.1.65
   H+ + phosphatidylserine (dioctadecanoyl, n-C18:0) -> CO2 + phosphatidylethanolamine (dioctadecanoyl, n-C18:0)  (cytosol)
   Genes: ECMP0210172_RS24575

80. 1-octadecanoyl-sn-glycerol 3-phosphate O-acyltransferase (n-C18:0) (AGPAT180), EC 2.3.1.51
   1-octadecanoyl-sn-glycerol 3-phosphate + Octadecanoyl-ACP (n-C18:0ACP) -> acyl carrier protein + 1,2-dioctadecanoyl-sn-glycerol 3-phosphate  (cytosol)
   Genes: ECMP0210172_RS18435 or WP_000965712.1

81. Lysophospholipase L1 (2-acylglycerophosphotidate, n-C18:0) (LPLIPAL1A180), EC 3.1.1.5
   1-octadecanoyl-sn-glycerol 3-phosphate + H2O -> Glycerol 3-phosphate + H+ + octadecanoate (n-C18:0)  (cytosol)
   Genes: ECMP0210172_RS22830

82. glycerol-3-phosphate acyltransferase (C18:1) (G3PAT181), EC 2.3.1.15
   Glycerol 3-phosphate + cis-octadec-11-enoyl-[acyl-carrier protein] (n-C18:1) -> 1-octadec-11-enoyl-sn-glycerol 3-phosphate + acyl carrier protein  (cytosol)
   Genes: (ECMP0210172_RS23955 or WP_001272796.1) or (ECMP0210172_RS06955 and ECMP0210172_RS18655)

83. 1-octadec-7-enoyl-sn-glycerol 3-phosphate O-acyltransferase (n-C18:1) (AGPAT181), EC 2.3.1.51
   1-octadec-11-enoyl-sn-glycerol 3-phosphate + cis-octadec-11-enoyl-[acyl-carrier protein] (n-C18:1) -> acyl carrier protein + 1,2-dioctadec-11-enoyl-sn-glycerol 3-phosphate  (cytosol)
   Genes: WP_000965712.1 or ECMP0210172_RS18435

84. CDP-diacylglycerol synthetase (n-C18:1) (DASYN181), EC 2.7.7.41
   CTP + H+ + 1,2-dioctadec-11-enoyl-sn-glycerol 3-phosphate -> CDP-1,2-dioctadec-11-enoylglycerol + Diphosphate  (cytosol)
   Genes: WP_000922446.1 or ECMP0210172_RS02355

85. CDP-Diacylglycerol pyrophostatase (n-C18:1) (CDAPPA181), EC 3.6.1.26
   CDP-1,2-dioctadec-11-enoylglycerol + H2O -> CMP + 2 H+ + 1,2-dioctadec-11-enoyl-sn-glycerol 3-phosphate  (cytosol)
   Genes: WP_000708995.1 or ECMP0210172_RS23300

86. Phosphatidylglycerol synthase (n-C18:1) (PGSA181), EC 2.7.8.5
   CDP-1,2-dioctadec-11-enoylglycerol + Glycerol 3-phosphate -> CMP + H+ + Phosphatidylglycerophosphate (dioctadec-11-enoyl, n-C18:1)  (cytosol)
   Genes: WP_001160187.1 or ECMP0210172_RS11930

87. phosphatidylglycerol phosphate phosphatase (n-C18:1) (PGPP181), EC 3.1.3.27
   H2O + Phosphatidylglycerophosphate (dioctadec-11-enoyl, n-C18:1) -> Phosphatidylglycerol (dioctadec-11-enoyl, n-C18:1) + phosphate  (cytosol)
   Genes: (WP_001690652.1 or ECMP0210172_RS03305) or (ECMP0210172_RS08025 or WP_001256538.1)

88. Phosphatidylserine syntase (n-C18:1) (PSSA181), EC 2.7.8.8
   CDP-1,2-dioctadec-11-enoylglycerol + L-serine -> CMP + H+ + phosphatidylserine (dioctadec-11-enoyl, n-C18:1)  (cytosol)
   Genes: ECMP0210172_RS15830

89. Phosphatidylserine decarboxylase (n-C18:1) (PSD181), EC 4.1.1.65
   H+ + phosphatidylserine (dioctadec-11-enoyl, n-C18:1) -> CO2 + phosphatidylethanolamine (dioctadec-11-enoyl, n-C18:1)  (cytosol)
   Genes: ECMP0210172_RS24575

90. Lysophospholipase L1 (2-acylglycerophosphotidate, n-C18:1) (LPLIPAL1A181), EC 3.1.1.5
   1-octadec-11-enoyl-sn-glycerol 3-phosphate + H2O -> Glycerol 3-phosphate + H+ + octadecenoate (n-C18:1)  (cytosol)
   Genes: ECMP0210172_RS22830

91. anteisopentadecanoyl-glycerol-3-phosphate O-acyltransferase (G3PATAI15), EC 2.3.1.15
   fa4coa,Anteiso-C15:0 CoA Anteisopentadecanoyl-CoA + Glycerol 3-phosphate + H+ -> 1-anteisopentadecanoyl-sn-glycerol 3-phosphate (12-methyl-tetradecanoyl, anteiso-C15) + CoA  (cytosol)
   Genes: (WP_001272796.1 or ECMP0210172_RS23955) or (ECMP0210172_RS18655 and ECMP0210172_RS06955)

92. anteisopentadecanoyl-1-acylglycerol-3-phosphate O-acyltransferase (ACOAAGPATAI15), EC 2.3.1.51
   1-anteisopentadecanoyl-sn-glycerol 3-phosphate (12-methyl-tetradecanoyl, anteiso-C15) + fa4coa,Anteiso-C15:0 CoA Anteisopentadecanoyl-CoA -> CoA + H+ + 1,2-dianteisopentadecanoyl-sn-glycerol 3-phosphate (12-methyl-tetradecanoyl, anteiso-C15)  (cytosol)
   Genes: ECMP0210172_RS18435 or WP_000965712.1

93. anteisopentadecanoyl-phosphatidate cytidylyltransferase (DASYNAI15), EC 2.7.7.41
   CTP + H+ + 1,2-dianteisopentadecanoyl-sn-glycerol 3-phosphate (12-methyl-tetradecanoyl, anteiso-C15) -> CDP-1,2-dianteisopentadecanoylglycerol (12-methyl-tetradecanoyl, anteiso-C15) + Diphosphate  (cytosol)
   Genes: ECMP0210172_RS02355 or WP_000922446.1

94. anteisopentadecanoyl-CDPdiacylglycerolsn-glycerol-3-phosphate 3-phosphatidyltransferase (PGSAAI15), EC 2.7.8.5
   CDP-1,2-dianteisopentadecanoylglycerol (12-methyl-tetradecanoyl, anteiso-C15) + Glycerol 3-phosphate -> CMP + H+ + Phosphatidylglycerophosphate (12-methyl-tetradecanoyl, anteiso-C15)  (cytosol)
   Genes: WP_001160187.1 or ECMP0210172_RS11930

95. anteisopentadecanoyl-Phosphatidylglycerophosphate phosphohydrolase (PGPPAI15), EC 3.1.3.27
   H2O + Phosphatidylglycerophosphate (12-methyl-tetradecanoyl, anteiso-C15) -> Phosphatidylglycerol (12-methyl-tetradecanoyl, anteiso-C15) + phosphate  (cytosol)
   Genes: (WP_001690652.1 or ECMP0210172_RS03305) or (ECMP0210172_RS08025 or WP_001256538.1)

96. anteisopentadecanoyl-CDPdiacylglycerol-serine O-phosphatidyltransferase (PSSAAI15), EC 2.7.8.8
   CDP-1,2-dianteisopentadecanoylglycerol (12-methyl-tetradecanoyl, anteiso-C15) + L-serine -> CMP + H+ + Phosphatidylserine (12-methyl-tetradecanoyl, anteiso-C15)  (cytosol)
   Genes: ECMP0210172_RS15830

97. anteisopentadecanoyl-phosphatidylserine decarboxylase (PSDAI15), EC 4.1.1.65
   H+ + Phosphatidylserine (12-methyl-tetradecanoyl, anteiso-C15) -> CO2 + Phosphatidylethanolamine (12-methyl-tetradecanoyl, anteiso-C15)  (cytosol)
   Genes: ECMP0210172_RS24575

98. anteisoheptadecanoyl-glycerol-3-phosphate O-acyltransferase (G3PATAI17), EC 2.3.1.15
   fa12coa,Anteiso-C17:0 CoA Anteisoheptadecanoyl-CoA + Glycerol 3-phosphate -> 1-anteisoheptadecanoyl-sn-glycerol 3-phosphate (14-methyl-hexadecanoyl, anteiso-C17) + CoA  (cytosol)
   Genes: (WP_001272796.1 or ECMP0210172_RS23955) or (ECMP0210172_RS06955 and ECMP0210172_RS18655)

99. anteisoheptadecanoyl-1-acylglycerol-3-phosphate O-acyltransferase (ACOAAGPATAI17), EC 2.3.1.51
   1-anteisoheptadecanoyl-sn-glycerol 3-phosphate (14-methyl-hexadecanoyl, anteiso-C17) + fa12coa,Anteiso-C17:0 CoA Anteisoheptadecanoyl-CoA -> CoA + 1,2-dianteisoheptadecanoyl-sn-glycerol 3-phosphate (14-methyl-hexadecanoyl, anteiso-C17)  (cytosol)
   Genes: WP_000965712.1 or ECMP0210172_RS18435

100. anteisoheptadecanoyl-phosphatidate cytidylyltransferase (DASYNAI17), EC 2.7.7.41
   CTP + H+ + 1,2-dianteisoheptadecanoyl-sn-glycerol 3-phosphate (14-methyl-hexadecanoyl, anteiso-C17) -> CDP-1,2-dianteisoheptadecanoylglycerol (14-methyl-hexadecanoyl, anteiso-C17) + Diphosphate  (cytosol)
   Genes: ECMP0210172_RS02355 or WP_000922446.1

101. anteisoheptadecanoyl-CDPdiacylglycerolsn-glycerol-3-phosphate 3-phosphatidyltransferase (PGSAAI17), EC 2.7.8.5
   CDP-1,2-dianteisoheptadecanoylglycerol (14-methyl-hexadecanoyl, anteiso-C17) + Glycerol 3-phosphate -> CMP + H+ + Phosphatidylglycerophosphate (14-methyl-hexadecanoyl, anteiso-C17)  (cytosol)
   Genes: ECMP0210172_RS11930 or WP_001160187.1

102. anteisoheptadecanoyl-Phosphatidylglycerophosphate phosphohydrolase (PGPPAI17), EC 3.1.3.27
   H2O + Phosphatidylglycerophosphate (14-methyl-hexadecanoyl, anteiso-C17) -> Phosphatidylglycerol (14-methyl-hexadecanoyl, anteiso-C17) + phosphate  (cytosol)
   Genes: (ECMP0210172_RS03305 or WP_001690652.1) or (WP_001256538.1 or ECMP0210172_RS08025)

103. anteisoheptadecanoyl-CDPdiacylglycerol-serine O-phosphatidyltransferase (PSSAAI17), EC 2.7.8.8
   CDP-1,2-dianteisoheptadecanoylglycerol (14-methyl-hexadecanoyl, anteiso-C17) + L-serine -> CMP + H+ + Phosphatidylserine (14-methyl-hexadecanoyl, anteiso-C17)  (cytosol)
   Genes: ECMP0210172_RS15830

104. anteisoheptadecanoyl-phosphatidylserine decarboxylase (PSDAI17), EC 4.1.1.65
   H+ + Phosphatidylserine (14-methyl-hexadecanoyl, anteiso-C17) -> CO2 + Phosphatidylethanolamine (14-methyl-hexadecanoyl, anteiso-C17)  (cytosol)
   Genes: ECMP0210172_RS24575